Alanine and aspartate metabolism in Enterococcus faecium E0333
Subsystem of AGORA2 Enterococcus faecium E0333, a genome-scale metabolic model of Enterococcus faecium E0333, version 2.01. It holds 6 reactions and 8 genes.

reaction | equation | compartment | EC | gene rule | PMID
ALAR: Alanine Racemase | L-alanine ⇌ D-alanine | cytosol | 5.1.1.1 | 1138884.3.1823.peg | -
ALAALA: D-alanine--D-alanine ligase (EC 6.3.2.4) | 2 D-alanine + ATP → ADP + D-Alanyl-D-alanine + H+ + phosphate | cytosol | 6.3.2.4 | - | -
ARGSL: Argininosuccinate Lyase | N(omega)-(L-Arginino)succinate ⇌ L-arginine + Fumarate | cytosol | 4.3.2.1 | 1138884.3.195_25.peg | -
ASNS1: Asparagine Synthase (Glutamine-Hydrolysing) | L-aspartate + ATP + L-glutamine + H2O → AMP + L-asparagine + L-glutamate + H+ + Diphosphate | cytosol | 6.3.5.4 | 1138884.3.702_11.peg | -
r0127: L-Asparagine Amidohydrolase / Cyanoamino Acid Metabolism / Nitrogen Metabolism Ec:3.5.1.1 Ec:3.5.1.38 | L-asparagine + H2O → L-aspartate + Ammonium | cytosol | 3.5.1.38 | 1138884.3.1084_15.peg | -
ASPTA: Aspartate Transaminase | 2-Oxoglutarate + L-aspartate ⇌ L-glutamate + Oxaloacetate | cytosol | 2.6.1.1 | 1138884.3.1181.peg or 1138884.3.2069.peg or 1138884.3.817.peg or 1138884.3.972.peg | -

Genes: 1138884.3.1823.peg, 1138884.3.195_25.peg, 1138884.3.702_11.peg, 1138884.3.1181.peg, 1138884.3.2069.peg, 1138884.3.817.peg, 1138884.3.972.peg, 1138884.3.1084_15.peg